One subsystem of AGORA2 Staphylococcus aureus M1320, a genome-scale metabolic model of Staphylococcus aureus M1320, version 2.01: 74 reactions and 31 genes.

1. CDP-glycerol polyglycerophosphate glycerophosphotransferase
   N-Acetyl-beta-D-mannosaminyl-1,4-N-acetyl-D- glucosaminyldiphosphoundecaprenol + 45 CDPglycerol <-> 45 CMP + 45 proton + Prenol-45n teichoic acid  (cytosol)
   Genes: U7Q_RS04885 and unknown gene
   MetaNetX MNXR28650

2. D-alanine-polyphosphoribitol ligase
   45 D-alanine + 45 ATP + Prenol-45n teichoic acid -> 45 AMP + 45 Water + 45 Diphosphate + Prenol-45n teichoic acid-alanine substituted  (cytosol)
   Genes: U7Q_RS06235 and U7Q_RS06225 and U7Q_RS06240 and U7Q_RS06230
   MetaNetX MNXR28649

3. Teichoic acid D-alanine substituted export
   Peptidoglycan polymer (n-1 subunits) + Prenol-45n teichoic acid-alanine substituted <-> glycerol teichoic acid (n=45), linked, D-ala substituted + Undecaprenyl phosphate  (cytosol)
   Genes: (U7Q_RS12540 or U7Q_RS04875) and (U7Q_RS04880 or U7Q_RS12535)
   MetaNetX MNXR28654

4. UDP-N-acetylglucosamine:undecaprenylphosphate N-acetylglucosamine -1-phosphate transferase, EC 2.7.8.33
   UDP-N-acetyl-alpha-D-glucosamine(2-) + Undecaprenyl phosphate -> UMP + Undecaprenyl diphospho N-acetyl-glucosamine  (cytosol)
   Genes: U7Q_RS05415
   MetaNetX MNXR81467

5. Minor teichoic acid synthesis (n=30)
   Water + 30 UDP-N-acetyl-D-galactosamine(2-) + 30 UDPglucose <-> minor teichoic acid (acetylgalactosamine glucose phosphate, n=30) + 30 UDP + 30 UMP  (cytosol)
   MetaNetX MNXR84311

6. teichuronic acid n=45 unlinked GalNAc-GlcA repeated
   45 UDP-N-acetyl-D-galactosamine(2-) + 45 UDP-D-glucuronate <-> 45 proton + teichuronic acid (GlcA + GalNac, 45 repeating unit) + 45 UDP + 45 UMP  (cytosol)
   Genes: unknown genes and U7Q_RS15840 and unknown genes
   MetaNetX MNXR67395

7. phospho-N-acetylmuramoyl-pentapeptide-transferase (gamma-glutamate), EC 2.7.8.13
   UDP-N-acetylmuramoyl-L-alanyl-gamma-D-glutamyl-L-lysyl-D-alanyl-D-alanine + Undecaprenyl phosphate -> Undecaprenyl-diphospho-N-acetylmuramoyl-L-alanyl-gamma-D-glutamyl-L-lysyl-D-alanyl-D-alanine + UMP  (cytosol)
   Genes: U7Q_RS07455
   MetaNetX MNXR55822

8. UDP-N-acetylglucosamine-N-acetylmuramyl-(pentapeptide)pyrophosphoryl-undecaprenol N-acetylglucosamine transferase, EC 2.4.1.227
   Undecaprenyl-diphospho-N-acetylmuramoyl-L-alanyl-gamma-D-glutamyl-L-lysyl-D-alanyl-D-alanine + UDP-N-acetyl-alpha-D-glucosamine(2-) -> proton + Undecaprenyl-diphospho-N-acetylmuramoyl-(N-acetylglucosamine)-L-alanyl-gamma-D-glutamyl-L-lysyl-D-alanyl-D-alanine + UDP  (cytosol)
   Genes: U7Q_RS08625
   MetaNetX MNXR55984

9. glutamine synthetase (uaaGgla), EC 6.3.1.2
   ATP + Ammonium + Undecaprenyl-diphospho-N-acetylmuramoyl-(N-acetylglucosamine)-L-alanyl-gamma-D-glutamyl-L-lysyl-D-alanyl-D-alanine -> ADP + proton + hydrogenphosphate + Undecaprenyl-diphospho-N-acetylmuramoyl-(N-acetylglucosamine)-L-alanyl-D-isoglutaminyl-L-lysyl-D-alanyl-D-alanine  (cytosol)
   Genes: U7Q_RS08085
   MetaNetX MNXR83020

10. phospho-N-acetylmuramoyl-pentapeptide-transferase (meso-2,6-diaminopimelate), EC 2.7.8.13
   Undecaprenyl phosphate + UDP-N-acetylmuramoyl-L-alanyl-D-glutamyl-meso-2,6-diaminopimeloyl-D-alanyl-D-alanine -> Undecaprenyl-diphospho-N-acetylmuramoyl-L-alanyl-D-glutamyl-meso-2,6-diaminopimeloyl-D-alanyl-D-alanine + UMP  (cytosol)
   Genes: U7Q_RS07455
   MetaNetX MNXR4101

11. UDP-N-acetylglucosamine-N-acetylmuramyl-(pentapeptide)pyrophosphoryl-undecaprenol N-acetylglucosamine transferase, EC 2.4.1.227
   UDP-N-acetyl-alpha-D-glucosamine(2-) + Undecaprenyl-diphospho-N-acetylmuramoyl-L-alanyl-D-glutamyl-meso-2,6-diaminopimeloyl-D-alanyl-D-alanine -> proton + Undecaprenyl-diphospho-N-acetylmuramoyl-(N-acetylglucosamine)-L-ala-D-glu-meso-2,6-diaminopimeloyl-D-ala-D-ala + UDP  (cytosol)
   Genes: U7Q_RS08625
   MetaNetX MNXR55985

12. glutamine synthetase (uaagmda), EC 6.3.1.2
   ATP + Ammonium + Undecaprenyl-diphospho-N-acetylmuramoyl-(N-acetylglucosamine)-L-ala-D-glu-meso-2,6-diaminopimeloyl-D-ala-D-ala -> ADP + proton + hydrogenphosphate + Undecaprenyl-diphospho-N-acetylmuramoyl-(N-acetylglucosamine)-L-alanyl-D-glutaminyl-meso-2,6-diaminopimeloyl-D-alanyl-D-alanine  (cytosol)
   Genes: U7Q_RS08085
   MetaNetX MNXR83021

13. Peptidoglycan subunit synthesis
   Peptidoglycan polymer (n-1 subunits) + proton + Undecaprenyl-diphospho-N-acetylmuramoyl-(N-acetylglucosamine)-L-ala-D-glu-meso-2,6-diaminopimeloyl-D-ala-D-ala -> Peptidoglycan polymer (n subunits) + Carbon dioxide + Undecaprenyl diphosphate  (cytosol)
   Genes: U7Q_RS10130 or U7Q_RS08775
   MetaNetX MNXR67415

14. undecaprenyl-diphosphatase, EC 3.6.1.27
   Water + Undecaprenyl diphosphate -> proton + hydrogenphosphate + Undecaprenyl phosphate  (cytosol)
   Genes: U7Q_RS05100
   MetaNetX MNXR55989

15. Teichoic acid glucose substituted export
   Peptidoglycan polymer (n-1 subunits) + Prenol-45n teichoic acid-glucose substituted <-> glycerol teichoic acid (n=45), linked, glucose substituted + Undecaprenyl phosphate  (cytosol)
   Genes: (U7Q_RS04880 or U7Q_RS12535) and (U7Q_RS04875 or U7Q_RS12540)
   MetaNetX MNXR28653

16. Teichoic acid unsubstituted export
   Peptidoglycan polymer (n-1 subunits) + Prenol-45n teichoic acid <-> glycerol teichoic acid (n=45), linked, unsubstituted + Undecaprenyl phosphate  (cytosol)
   Genes: (U7Q_RS04880 or U7Q_RS12535) and (U7Q_RS12540 or U7Q_RS04875)
   MetaNetX MNXR28652

17. Polyglycerol-phosphate alpha-glucosyltransferase
   Prenol-45n teichoic acid + 45 UDPglucose <-> 45 proton + Prenol-45n teichoic acid-glucose substituted + 45 UDP  (cytosol)
   Genes: U7Q_RS17570 or U7Q_RS04520 or U7Q_RS04525
   MetaNetX MNXR80491

18. glucosamine-1-phosphate N-acetyltransferase, EC 2.3.1.157
   Acetyl-CoA + D-Glucosamine 1-phosphate -> N-Acetyl-D-glucosamine 1-phosphate + Coenzyme A + proton  (cytosol)
   Genes: 1158486.3.20_5_4.peg
   MetaNetX MNXR2417

19. glutamine synthetase (uaaAgld), EC 6.3.1.2
   ATP + Ammonium + Undecaprenyl-diphospho-N-acetylmuramoyl-(N-acetylglucosamine)-L-alanyl-D-glutamyl-L-lysyl-D-alanyl-D-alanine -> ADP + proton + hydrogenphosphate + Undecaprenyl-diphospho-N-acetylmuramoyl-(N-acetylglucosamine)-L-alanyl-D-glutaminyl-L-lysyl-D-alanyl-D-alanine  (cytosol)
   Genes: U7Q_RS08085
   MetaNetX MNXR83019

20. Hexadecanoyl(palmitoyl)-glycerol-3-phosphate O-acyltransferase
   Glycerol 3-phosphate + fa6coa,Iso-C16:0 CoA Isohexadecanoyl-CoA <-> 1-hexadecanoyl-sn-glycerol 3-phosphate + Coenzyme A  (cytosol)
   Genes: U7Q_RS08310 and U7Q_RS07685
   MetaNetX MNXR80496

21. isoheptadecanoyl-UDP-glucosyltransferase (monoglucosyl)
   1,2-Diisoheptadecanoyl-sn-glycerol + UDPglucose <-> proton + Monoglucosyl-1,2 diisoheptadecanoylglycerol + UDP  (cytosol)
   Genes: U7Q_RS06640
   MetaNetX MNXR80528

22. isoheptadecanoyl-UDP-glucosyltransferase (diglucosyl)
   Monoglucosyl-1,2 diisoheptadecanoylglycerol + UDPglucose <-> Diglucosyl-1,2 diisoheptadecanoylglycerol + proton + UDP  (cytosol)
   Genes: U7Q_RS06640
   MetaNetX MNXR80519

23. isoheptadecanoyl-lipoteichoic acid synthesis (n=24), linked, unsubstituted, EC 2.7.8.12
   24 CDPglycerol + Diglucosyl-1,2 diisoheptadecanoylglycerol <-> 24 CMP + 24 proton + Isoheptadecanoyllipoteichoic acid (n=24), linked, unsubstituted  (cytosol)
   MetaNetX MNXR28749

24. Isoheptadecanoyl-lipoteichoic acid synthesis n=24 linked glucose substituted
   Isoheptadecanoyllipoteichoic acid (n=24), linked, unsubstituted + 24 UDPglucose <-> 24 proton + Isoheptadecanoyllipoteichoic acid (n=24), linked, glucose substituted + 24 UDP  (cytosol)
   Genes: U7Q_RS17570 or U7Q_RS04525 or U7Q_RS04520
   MetaNetX MNXR80537

25. Isoheptadecanoyl-lipoteichoic acid synthesis n=24 unlinked D-alanine substituted
   24 D-alanine + 24 ATP + Isoheptadecanoyllipoteichoic acid (n=24), linked, unsubstituted -> 24 AMP + 24 Water + Isoheptadecanoyllipoteichoic acid (n=24), linked, D-alanine substituted + 24 Diphosphate  (cytosol)
   Genes: U7Q_RS06240
   MetaNetX MNXR28776

26. isoheptadecanoyl-lipoteichoic acid synthesis (n=24), linked, N-acetylglucosamine substituted, EC 2.7.8.-
   Isoheptadecanoyllipoteichoic acid (n=24), linked, unsubstituted + 24 UDP-N-acetyl-alpha-D-glucosamine(2-) <-> 24 proton + Isoheptadecanoyllipoteichoic acid (n=24), linked, N-acetyl-D-glucosamine + 24 UDP  (cytosol)
   Genes: U7Q_RS05415
   MetaNetX MNXR67457

27. isopentadecanoyl-UDP-glucosyltransferase (monoglucosyl)
   1,2-Diisopentadecanoyl-sn-glycerol + UDPglucose <-> proton + Monoglucosyl-1,2 diisopentadecanoylglycerol + UDP  (cytosol)
   Genes: U7Q_RS06640
   MetaNetX MNXR80531

28. isopentadecanoyl-UDP-glucosyltransferase (diglucosyl)
   Monoglucosyl-1,2 diisopentadecanoylglycerol + UDPglucose <-> Diglucosyl-1,2 diisopentadecanoylglycerol + proton + UDP  (cytosol)
   Genes: U7Q_RS06640
   MetaNetX MNXR80522

29. isotetradecanoyl-UDP-glucosyltransferase (monoglucosyl)
   1,2-Diisotetradecanoyl-sn-glycerol + UDPglucose <-> proton + Monoglucosyl-1,2 diisotetradecanoylglycerol + UDP  (cytosol)
   Genes: U7Q_RS06640
   MetaNetX MNXR80530

30. isotetradecanoyl-UDP-glucosyltransferase (diglucosyl)
   Monoglucosyl-1,2 diisotetradecanoylglycerol + UDPglucose <-> Diglucosyl-1,2 diisotetradecanoylglycerol + proton + UDP  (cytosol)
   Genes: U7Q_RS06640
   MetaNetX MNXR80521

31. isohexadecanoyl-UDP-glucosyltransferase (monoglucosyl)
   1,2-Diisohexadecanoyl-sn-glycerol + UDPglucose <-> proton + Monoglucosyl-1,2 diisohexadecanoylglycerol + UDP  (cytosol)
   Genes: U7Q_RS06640
   MetaNetX MNXR80533

32. isohexadecanoyl-UDP-glucosyltransferase (diglucosyl)
   Monoglucosyl-1,2 diisohexadecanoylglycerol + UDPglucose <-> Diglucosyl-1,2 diisohexadecanoylglycerol + proton + UDP  (cytosol)
   Genes: U7Q_RS06640
   MetaNetX MNXR80524

33. Myristoyl-UDP-glucosyltransferase monoglucosyl
   1,2-Diacyl-sn-glycerol (ditetradecanoyl, n-C14:0) + UDPglucose <-> proton + Monoglucosyl-1,2 dimyristoylglycerol + UDP  (cytosol)
   Genes: U7Q_RS06640
   MetaNetX MNXR80526

34. Myristoyl-UDP-glucosyltransferase diglucosyl
   Monoglucosyl-1,2 dimyristoylglycerol + UDPglucose <-> Diglucosyl-1,2 dimyristoylglycerol + proton + UDP  (cytosol)
   Genes: U7Q_RS06640
   MetaNetX MNXR80517

35. phosphoglucosamine mutase, EC 5.4.2.10
   D-Glucosamine 1-phosphate <-> D-Glucosamine 6-phosphate  (cytosol)
   Genes: 1158486.3.1653_3.peg
   MetaNetX MNXR4183

36. Palmitoyl-UDP-glucosyltransferase monoglucosyl
   1,2-Diacyl-sn-glycerol (dihexadecanoyl, n-C16:0) + UDPglucose <-> proton + Monoglucosyl-1,2 dipalmitoylglycerol + UDP  (cytosol)
   Genes: U7Q_RS06640
   MetaNetX MNXR80525

37. Palmitoyl-UDP-glucosyltransferase diglucosyl
   Monoglucosyl-1,2 dipalmitoylglycerol + UDPglucose <-> Diglucosyl-1,2 dipalmitoylglycerol + proton + UDP  (cytosol)
   Genes: U7Q_RS06640
   MetaNetX MNXR80516

38. Stearoyl-glycerol-3-phosphate O-acyltransferase
   Glycerol 3-phosphate + Stearoyl-CoA (n-C18:0CoA) -> 1-octadecanoyl-sn-glycerol 3-phosphate + Coenzyme A  (cytosol)
   Genes: U7Q_RS07685 and U7Q_RS08310
   MetaNetX MNXR92341

39. Stearoyl-UDP-glucosyltransferase monoglucosyl
   1,2-Diacyl-sn-glycerol (dioctadecanoyl, n-C18:0) + UDPglucose -> proton + Monoglucosyl-1,2 distearoylglycerol + UDP  (cytosol)
   Genes: U7Q_RS06640
   MetaNetX MNXR94335

40. Stearoyl-UDP-glucosyltransferase diglucosyl
   Monoglucosyl-1,2 distearoylglycerol + UDPglucose -> Diglucosyl-1,2 distearoylglycerol + proton + UDP  (cytosol)
   Genes: U7Q_RS06640
   MetaNetX MNXR80518

41. stearoyl-lipoteichoic acid synthesis (n=24), linked, unsubstituted, EC 2.7.8.12
   24 CDPglycerol + Diglucosyl-1,2 distearoylglycerol <-> 24 CMP + 24 proton + Stearoyllipoteichoic acid (n=24), linked, unsubstituted  (cytosol)
   MetaNetX MNXR28748

42. Stearoyl-lipoteichoic acsd synthesis n=24 linked glucose substituted
   Stearoyllipoteichoic acid (n=24), linked, unsubstituted + 24 UDPglucose <-> 24 proton + Stearoyllipoteichoic acid (n=24), linked, glucose substituted + 24 UDP  (cytosol)
   Genes: U7Q_RS04520 or U7Q_RS04525 or U7Q_RS17570
   MetaNetX MNXR80536

43. Stearoyl-lipoteichoic acid synthesis n=24 unlinked D-alanine substituted
   24 D-alanine + 24 ATP + Stearoyllipoteichoic acid (n=24), linked, unsubstituted -> 24 AMP + 24 Water + 24 Diphosphate + Stearoyllipoteichoic acid (n=24), linked, D-alanine substituted  (cytosol)
   Genes: U7Q_RS06240
   MetaNetX MNXR28775

44. stearoyl-lipoteichoic acid synthesis (n=24), linked, N-acetylglucosamine substituted, EC 2.7.8.-
   Stearoyllipoteichoic acid (n=24), linked, unsubstituted + 24 UDP-N-acetyl-alpha-D-glucosamine(2-) <-> 24 proton + Stearoyllipoteichoic acid (n=24), linked, N-acetyl-D-glucosamine + 24 UDP  (cytosol)
   Genes: U7Q_RS05415
   MetaNetX MNXR67456

45. Tetradecanoyl-CoA(myristoyl)-glycerol-3-phosphate O-acyltransferase
   Glycerol 3-phosphate + Tetradecanoyl-CoA (n-C14:0CoA) <-> 1-tetradecanoyl-sn-glycerol 3-phosphate + Coenzyme A  (cytosol)
   Genes: U7Q_RS08310 and U7Q_RS07685
   MetaNetX MNXR28660

46. anteisoheptadecanoyl-lipoteichoic acid synthesis (n=24), linked, unsubstituted, EC 2.7.8.12
   24 CDPglycerol + Diglucosyl-1,2 dianteisoheptadecanoylglycerol <-> Anteisoheptadecanoyllipoteichoic acid (n=24), linked, unsubstituted + 24 CMP + 24 proton  (cytosol)
   MetaNetX MNXR28750

47. Anteisoheptadecanoyl-lipoteichoic acid synthesis n=24 linked glucose substituted
   Anteisoheptadecanoyllipoteichoic acid (n=24), linked, unsubstituted + 24 UDPglucose <-> Anteisoheptadecanoyllipoteichoic acid (n=24), linked, glucose substituted + 24 proton + 24 UDP  (cytosol)
   Genes: U7Q_RS04525 or U7Q_RS04520 or U7Q_RS17570
   MetaNetX MNXR80538

48. Anteisoheptadecanoyl-lipoteichoic acid synthesis n=24 unlinked D-alanine substituted
   Anteisoheptadecanoyllipoteichoic acid (n=24), linked, unsubstituted + 24 D-alanine + 24 ATP -> Anteisoheptadecanoyllipoteichoic acid (n=24), linked, D-alanine substituted + 24 AMP + 24 Water + 24 Diphosphate  (cytosol)
   Genes: U7Q_RS06240
   MetaNetX MNXR28777

49. anteisoheptadecanoyl-lipoteichoic acid synthesis (n=24), linked, N-acetylglucosamine substituted, EC 2.7.8.-
   Anteisoheptadecanoyllipoteichoic acid (n=24), linked, unsubstituted + 24 UDP-N-acetyl-alpha-D-glucosamine(2-) <-> Anteisoheptadecanoyllipoteichoic acid (n=24), linked, N-acetyl-D-glucosamine + 24 proton + 24 UDP  (cytosol)
   Genes: U7Q_RS05415
   MetaNetX MNXR67458

50. Myristoyl-lipoteichoic acid synthesis n=24 linked glucose substituted
   Myristoyllipoteichoic acid (n=24), linked, unsubstituted + 24 UDPglucose <-> 24 proton + Myristoyllipoteichoic acid (n=24), linked, glucose substituted + 24 UDP  (cytosol)
   Genes: U7Q_RS04520 or U7Q_RS04525 or U7Q_RS17570
   MetaNetX MNXR80535

51. Palmitoyl-lipoteichoic acid synthesis n=24 linked glucose substituted
   Palmitoyllipoteichoic acid (n=24), linked, unsubstituted + 24 UDPglucose <-> 24 proton + Palmitoyllipoteichoic acid (n=24), linked, glucose substituted + 24 UDP  (cytosol)
   Genes: U7Q_RS04520 or U7Q_RS04525 or U7Q_RS17570
   MetaNetX MNXR80534

52. Anteisopentadecanoyl-lipoteichoic acid synthesis n=24 linked glucose substituted
   Anteisopentadecanoyllipoteichoic acid (n=24), linked, unsubstituted + 24 UDPglucose <-> Anteisopentadecanoyllipoteichoic acid (n=24), linked, glucose substituted + 24 proton + 24 UDP  (cytosol)
   Genes: U7Q_RS04525 or U7Q_RS04520 or U7Q_RS17570
   MetaNetX MNXR80541

53. Isotetradecanoyl-lipoteichoic acid synthesis n=24 linked glucose substituted
   Isotetradecanoyllipoteichoic acid (n=24), linked, unsubstituted + 24 UDPglucose <-> 24 proton + Isotetradecanoyllipoteichoic acid (n=24), linked, glucose substituted + 24 UDP  (cytosol)
   Genes: U7Q_RS17570 or U7Q_RS04525 or U7Q_RS04520
   MetaNetX MNXR80539

54. Isopentadecanoyl-lipoteichoic acid synthesis n=24 linked glucose substituted
   Isopentadecanoyllipoteichoic acid (n=24), linked, unsubstituted + 24 UDPglucose <-> 24 proton + Isopentadecanoyllipoteichoic acid (n=24), linked, glucose substituted + 24 UDP  (cytosol)
   Genes: U7Q_RS17570 or U7Q_RS04520 or U7Q_RS04525
   MetaNetX MNXR80540

55. Isohexadecanoyl-lipoteichoic acid synthesis n=24 linked glucose substituted
   Isohexadecanoyllipoteichoic acid (n=24), linked, unsubstituted + 24 UDPglucose <-> 24 proton + Isohexadecanoyllipoteichoic acid (n=24), linked, glucose substituted + 24 UDP  (cytosol)
   Genes: U7Q_RS04520 or U7Q_RS04525 or U7Q_RS17570
   MetaNetX MNXR80542

56. Myristoyl-lipoteichoic acid synthesis n=24 unlinked D-alanine substituted
   24 D-alanine + 24 ATP + Myristoyllipoteichoic acid (n=24), linked, unsubstituted -> 24 AMP + 24 Water + Myristoyllipoteichoic acid (n=24), linked, D-alanine substituted + 24 Diphosphate  (cytosol)
   Genes: U7Q_RS06240
   MetaNetX MNXR94336

57. Palmitoyl-lipoteichoic acid synthesis n=24 unlinked D-alanine substituted
   24 D-alanine + 24 ATP + Palmitoyllipoteichoic acid (n=24), linked, unsubstituted -> 24 AMP + 24 Water + Palmitoyllipoteichoic acid (n=24), linked, D-alanine substituted + 24 Diphosphate  (cytosol)
   Genes: U7Q_RS06240
   MetaNetX MNXR28773

58. Anteisopentadecanoyl-lipoteichoic acid synthesis n=24 unlinked D-alanine substituted
   Anteisopentadecanoyllipoteichoic acid (n=24), linked, unsubstituted + 24 D-alanine + 24 ATP -> Anteisopentadecanoyllipoteichoic acid (n=24), linked, D-alanine substituted + 24 AMP + 24 Water + 24 Diphosphate  (cytosol)
   Genes: U7Q_RS06240
   MetaNetX MNXR80543

59. Isotetradecanoyl-lipoteichoic acid synthesis n=24 unlinked D-alanine substituted
   24 D-alanine + 24 ATP + Isotetradecanoyllipoteichoic acid (n=24), linked, unsubstituted -> 24 AMP + 24 Water + Isotetradecanoyllipoteichoic acid (n=24), linked, D-alanine substituted + 24 Diphosphate  (cytosol)
   Genes: U7Q_RS06240
   MetaNetX MNXR28778

60. Isopentadecanoyl-lipoteichoic acid synthesis n=24 unlinked D-alanine substituted
   24 D-alanine + 24 ATP + Isopentadecanoyllipoteichoic acid (n=24), linked, unsubstituted -> 24 AMP + 24 Water + Isopentadecanoyllipoteichoic acid (n=24), linked, D-alanine substituted + 24 Diphosphate  (cytosol)
   Genes: U7Q_RS06240
   MetaNetX MNXR28779

61. Isohexadecanoyl-lipoteichoic acid synthesis n=24 unlinked D-alanine substituted
   24 D-alanine + 24 ATP + Isohexadecanoyllipoteichoic acid (n=24), linked, unsubstituted -> 24 AMP + 24 Water + Isohexadecanoyllipoteichoic acid (n=24), linked, D-alanine substituted + 24 Diphosphate  (cytosol)
   Genes: U7Q_RS06240
   MetaNetX MNXR28781

62. myristoyl-lipoteichoic acid synthesis (n=24), linked, N-acetylglucosamine substituted, EC 2.7.8.-
   Myristoyllipoteichoic acid (n=24), linked, unsubstituted + 24 UDP-N-acetyl-alpha-D-glucosamine(2-) <-> 24 proton + Myristoyllipoteichoic acid (n=24), linked, N-acetyl-D-glucosamine + 24 UDP  (cytosol)
   Genes: U7Q_RS05415
   MetaNetX MNXR67455

63. palmitoyl-lipoteichoic acid synthesis (n=24), linked, N-acetylglucosamine substituted, EC 2.7.8.-
   Palmitoyllipoteichoic acid (n=24), linked, unsubstituted + 24 UDP-N-acetyl-alpha-D-glucosamine(2-) <-> 24 proton + Palmitoyllipoteichoic acid (n=24), linked, N-acetyl-D-glucosamine + 24 UDP  (cytosol)
   Genes: U7Q_RS05415
   MetaNetX MNXR67454

64. anteisopentadecanoyl-lipoteichoic acid synthesis (n=24), linked, N-acetylglucosamine substituted, EC 2.7.8.-
   Anteisopentadecanoyllipoteichoic acid (n=24), linked, unsubstituted + 24 UDP-N-acetyl-alpha-D-glucosamine(2-) <-> Anteisopentadecanoyllipoteichoic acid (n=24), linked, N-acetyl-D-glucosamine + 24 proton + 24 UDP  (cytosol)
   Genes: U7Q_RS05415
   MetaNetX MNXR67461

65. isotetradecanoyl-lipoteichoic acid synthesis (n=24), linked, N-acetylglucosamine substituted, EC 2.7.8.-
   Isotetradecanoyllipoteichoic acid (n=24), linked, unsubstituted + 24 UDP-N-acetyl-alpha-D-glucosamine(2-) <-> 24 proton + Isotetradecanoyllipoteichoic acid (n=24), linked, N-acetyl-D-glucosamine + 24 UDP  (cytosol)
   Genes: U7Q_RS05415
   MetaNetX MNXR67459

66. isopentadecanoyl-lipoteichoic acid synthesis (n=24), linked, N-acetylglucosamine substituted, EC 2.7.8.-
   Isopentadecanoyllipoteichoic acid (n=24), linked, unsubstituted + 24 UDP-N-acetyl-alpha-D-glucosamine(2-) <-> 24 proton + Isopentadecanoyllipoteichoic acid (n=24), linked, N-acetyl-D-glucosamine + 24 UDP  (cytosol)
   Genes: U7Q_RS05415
   MetaNetX MNXR67460

67. isohexadecanoyl-lipoteichoic acid synthesis (n=24), linked, N-acetylglucosamine substituted, EC 2.7.8.-
   Isohexadecanoyllipoteichoic acid (n=24), linked, unsubstituted + 24 UDP-N-acetyl-alpha-D-glucosamine(2-) <-> 24 proton + Isohexadecanoyllipoteichoic acid (n=24), linked, N-acetyl-D-glucosamine + 24 UDP  (cytosol)
   Genes: U7Q_RS05415
   MetaNetX MNXR67462

68. UDP-N-acetylenolpyruvoylglucosamine reductase, EC 1.1.1.158
   proton + Nicotinamide adenine dinucleotide phosphate - reduced + UDP-N-acetyl-3-O-(1-carboxyvinyl)-D-glucosamine -> Nicotinamide adenine dinucleotide phosphate + UDP-N-acetylmuramate  (cytosol)
   Genes: U7Q_RS05370
   MetaNetX MNXR55988

69. UDP-N-acetylmuramoyl-L-alanine synthetase, EC 6.3.2.8
   L-alanine + ATP + UDP-N-acetylmuramate -> ADP + proton + hydrogenphosphate + UDP-N-acetylmuramoyl-L-alanine  (cytosol)
   Genes: U7Q_RS10180
   MetaNetX MNXR55986

70. UDP-N-acetylmuramoyl-L-alanyl-D-glutamate synthetase, EC 6.3.2.9
   ATP + D-Glutamate + UDP-N-acetylmuramoyl-L-alanine -> ADP + proton + hydrogenphosphate + UDP-N-acetylmuramoyl-L-alanyl-D-glutamate  (cytosol)
   Genes: U7Q_RS07460
   MetaNetX MNXR5205

71. UDP-N-acetylmuramoyl-L-alanyl-D-glutamyl-meso-2,6-diaminopimelate synthetase, EC 6.3.2.13
   meso-2,6-Diaminoheptanedioate + ATP + UDP-N-acetylmuramoyl-L-alanyl-D-glutamate -> ADP + proton + hydrogenphosphate + UDP-N-acetylmuramoyl-L-alanyl-D-gamma-glutamyl-meso-2,6-diaminopimelate  (cytosol)
   MetaNetX MNXR5186

72. UDP-N-acetylmuramoyl-L-alanyl-D-glutamyl-meso-2,6-diaminopimeloyl-D-alanyl-D-alanine synthetase, EC 6.3.2.15
   D-Alanyl-D-alanine + ATP + UDP-N-acetylmuramoyl-L-alanyl-D-gamma-glutamyl-meso-2,6-diaminopimelate -> ADP + proton + hydrogenphosphate + UDP-N-acetylmuramoyl-L-alanyl-D-glutamyl-meso-2,6-diaminopimeloyl-D-alanyl-D-alanine  (cytosol)
   MetaNetX MNXR5251

73. Undecaprenyl diphosphate synthase, EC 2.5.1.31
   Farnesyl diphosphate + 8 Isopentenyl diphosphate -> 8 Diphosphate + Undecaprenyl diphosphate  (cytosol)
   Genes: U7Q_RS07845
   MetaNetX MNXR55990

74. URFGTT, EC 2.1.1.-
   2-Octaprenyl-6-methoxy-1,4-benzoquinone + S-Adenosyl-L-methionine -> 2-Octaprenyl-3-methyl-6-methoxy-1,4-benzoquinone + S-Adenosyl-L-homocysteine + proton  (cytosol)
   Genes: 1158486.3.2478_13.peg or 1158486.3.959_13.peg
   MetaNetX MNXR56039

Genes: U7Q_RS05415, U7Q_RS06235, U7Q_RS06225, U7Q_RS06240, U7Q_RS06230, U7Q_RS04885, 1158486.3.20_5_4.peg, U7Q_RS08085, U7Q_RS08310, U7Q_RS07685, U7Q_RS06640, U7Q_RS07455, U7Q_RS10130, U7Q_RS08775, 1158486.3.1653_3.peg, U7Q_RS17570, U7Q_RS04520, U7Q_RS04525, U7Q_RS12540, U7Q_RS04875, U7Q_RS04880, U7Q_RS12535, U7Q_RS15840, U7Q_RS08625, U7Q_RS07460, U7Q_RS10180, U7Q_RS05370, U7Q_RS05100, U7Q_RS07845, 1158486.3.2478_13.peg, 1158486.3.959_13.peg

Subsystem: Cell wall biosynthesis